One subsystem of KBase model GCF_000006945.2, a genome-scale metabolic model of Salmonella enterica subsp. enterica serovar Typhimurium str. LT2: 9 reactions and 7 genes.
The model file names no subsystems; reactions are grouped by the subsystem or pathway that their identifiers have in BiGG, VMH, KEGG or MetaCyc, so a group may be only a fragment of its pathway.

1. rxn03012, EC 3.5.99.-
   L-2-Amino-6-oxopimelate → H2O + H+ + tetrahydrodipicolinate  (cytosol)
   KEGG R04336

2. Succinyl-CoA:2,3,4,5-tetrahydropyridine-2,6-dicarboxylate N-succinyltransferase, EC 2.3.1.117
   H2O + Succinyl-CoA + tetrahydrodipicolinate ⇌ CoA + N-Succinyl-L-2-amino-6-oxopimelate  (cytosol)
   Genes: dapD [STM0213]
   KEGG R04365

3. N-Succinyl-L-2,6-diaminoheptanedioate:2-oxoglutarate amino-transferase, EC 2.6.1.17
   2-Oxoglutarate + N-Succinyl-L-2,6-diaminopimelate ⇌ L-Glutamate + N-Succinyl-L-2-amino-6-oxopimelate  (cytosol)
   Genes: argD [STM3468]
   KEGG R04475

4. N-Succinyl-LL-2,6-diaminoheptanedioate amidohydrolase, EC 3.5.1.18
   H2O + N-Succinyl-L-2,6-diaminopimelate ⇌ Succinate + LL-2,6-Diaminopimelate  (cytosol)
   Genes: dapE [STM2483]
   KEGG R02734

5. LL-2,6-Diaminoheptanedioate 2-epimerase, EC 5.1.1.7
   LL-2,6-Diaminopimelate ⇌ meso-2,6-Diaminopimelate  (cytosol)
   Genes: dapF [STM3947]
   KEGG R02735

6. UDP-N-acetylmuramoyl-L-alanyl-D-glutamate:(L)-meso-2,6-diaminoheptanedioate gamma-ligase (ADP-forming), EC 6.3.2.13
   ATP + meso-2,6-Diaminopimelate + UDP-N-acetylmuramoyl-L-alanyl-D-glutamate → ADP + Phosphate + H+ + UDP-N-acetylmuramoyl-L-alanyl-D-gamma-glutamyl-meso-2-6-diaminopimelate  (cytosol)
   Genes: murE [STM0123]
   KEGG R02788

7. UDP-N-acetylmuramoyl-L-alanyl-D-glutamyl-meso-2,6-diaminoheptanedioate:D-alanyl-D-alanine ligase(ADP-forming), EC 6.3.2.10, 6.3.2.15
   ATP + Ala-Ala + UDP-N-acetylmuramoyl-L-alanyl-D-gamma-glutamyl-meso-2-6-diaminopimelate → ADP + Phosphate + H+ + UDP-N-acetylmuramoyl-L-alanyl-D-glutamyl-6-carboxy-L-lysyl-D-alanyl- D-alanine  (cytosol)
   KEGG R04617

8. meso-2,6-diaminoheptanedioate carboxy-lyase (L-lysine-forming), EC 4.1.1.20
   H+ + meso-2,6-Diaminopimelate → CO2 + L-Lysine  (cytosol)
   Genes: lysA [STM3013] and STM2360
   KEGG R00451

9. 2,3,4,5-Tetrahydrodipicolinate:NADP+ oxidoreductase, EC 1.3.1.26
   NADPH + H+ + Dihydrodipicolinate → NADP + tetrahydrodipicolinate  (cytosol)
   KEGG R04199

Subsystem: Lysine biosynthesis